A KEGG organism pathway
Organism: Dyella thiooxydans (Prokaryotes > Bacteria > other Gammaproteobacteria > Dyella)
Genes are placed on KEGG's reference pathway by orthology. The organism may not use every step.

Reaction sequence 1
Step 1: Sulfate => Adenylyl sulfate. ATP + Sulfate <=> Diphosphate + Adenylyl sulfate (R00529, EC 2.7.7.4). Catalysed by bifunctional enzyme CysN/CysC: ATSB10_35770; sulfate adenylyltransferase subunit 2: ATSB10_31980, ATSB10_35760.
Step 2: Adenylyl sulfate => 3'-Phosphoadenylyl sulfate. ATP + Adenylyl sulfate <=> ADP + 3'-Phosphoadenylyl sulfate (R00509, EC 2.7.1.25). Catalysed by bifunctional enzyme CysN/CysC: ATSB10_35770.
Step 3: 3'-Phosphoadenylyl sulfate => Sulfite. Thioredoxin + 3'-Phosphoadenylyl sulfate <=> Thioredoxin disulfide + Sulfite + Adenosine 3',5'-bisphosphate (R02021, EC 1.8.4.8). Catalysed by phosphoadenosine phosphosulfate reductase: ATSB10_06140.
Step 4: Sulfite => Hydrogen sulfide. Hydrogen sulfide + 3 NADP+ + 3 H2O <=> Sulfite + 3 NADPH + 3 H+ (R00858, EC 1.8.1.2). Catalysed by sulfite reductase (NADPH) flavoprotein alpha-component: ATSB10_06120; sulfite reductase (NADPH) hemoprotein beta-component: ATSB10_06130.

Further reactions
  Thiosulfate => Tetrathionate. 2 Thiosulfate + 2 Ferricytochrome c <=> Tetrathionate + 2 Ferrocytochrome c (R00029, EC 1.8.2.2). Catalysed by thiosulfate dehydrogenase: ATSB10_01860.
  Hydrogen sulfide => L-Cysteine. O-Acetyl-L-serine + Hydrogen sulfide <=> L-Cysteine + Acetate (R00897, EC 2.5.1.47). Catalysed by cysteine synthase: ATSB10_06170.

Name of this pathway: Sulfur cycle - Dyella thiooxydans
KEGG pathway dtx01320
Class: Pathway map

Sulfur is one of the six most common chemical elements CHNOPS that constitute living organisms. This map shows a biogeochemical cycle of sulfur compounds and how different microorganisms are responsible for chemical transformations under different environments including atmospheric, hydrospheric and lithospheric environments. Details of chemical reactions and responsible enzymes are shown in map00920 for Sulfur metabolism. Here chemical transformations are represented by KEGG modules, including sulfur reduction from elemental sulfur to hydrogen sulfide by sulfur-reducing bacteria and archaea, sulfide oxidation from hydrogen sulfide to elemental sulfur by sulfur-oxidizing phototrophs, sulfur oxidataion from thiosulfate to sulfate by sulfur-oxidizing chemotrophs, dissimilatory sulfate reduction by sulfate-reducing bacteria and archaea, and assimilatory sulfate reduction by both prokaryotes and eukaryotes excluding animals.

Modules complete in this genome
  Assimilatory sulfate reduction, sulfate => H2S (M00176)
